Pathway: Arachidonic acid metabolism - Sphingopyxis macrogoltabida EY-1
KEGG pathway smag00590
Organism: Sphingopyxis macrogoltabida EY-1 (Prokaryotes > Bacteria > Alphaproteobacteria > Sphingopyxis)
Genes are placed on KEGG's reference pathway by orthology. The organism may not use every step.
Class: Metabolism > Lipid metabolism

Reactions
Phosphatidylcholine <=> Arachidonate. Phosphatidylcholine + H2O <=> 1-Acyl-sn-glycero-3-phosphocholine + Arachidonate (R01317, EC 3.1.1.4). Catalysed by phospholipase A1/A2: AN936_25165; TAG lipase / steryl ester hydrolase / phospholipase A2 / LPA acyltransferase: AN936_15730.
Arachidonate => 15(S)-HPETE. Arachidonate + Oxygen <=> 15(S)-HPETE (R01593, EC 1.13.11.33). Catalysed by arachidonate 15-lipoxygenase: AN936_17075.
